Cysteine and methionine metabolism in an organism or community that the file does not name
Subsystem of unknown_taxon_SEED_model (freiburgermsu/CommScores), a genome-scale metabolic model of an organism or community that the file does not name. It holds 32 reactions and 65 genes.
The model file names no subsystems; reactions are grouped by the subsystem or pathway that their identifiers have in BiGG, VMH, KEGG or MetaCyc, so a group may be only a fragment of its pathway.

- Acetyl-CoA + L-Serine -> CoA + O-Acetyl-L-serine in the cytosol. acetyl CoA L serine O acetyltransferase (EC 2.3.1.30), encoded by RP2_S7_assembly.RAST.CDS.2751 or RP2_S7_assembly.RAST.CDS.2751_mRNA.
- H2S + O-Acetyl-L-serine -> Acetate + L-Cysteine in the cytosol. O3 acetyl L serine hydrogen sulfide 2 amino 2 carboxyethyltransferase (EC 2.5.1.47, 2.5.1.65), encoded by (RP2_S7_assembly.RAST.CDS.4684 or RP2_S7_assembly.RAST.CDS.4684_mRNA) or (RP2_S7_assembly.RAST.CDS.4693 or RP2_S7_assembly.RAST.CDS.4693_mRNA).
- L-Cysteine + O-Acetyl-L-homoserine <-> Acetate + H+ + Cystathionine in the cytosol. O-Acetyl-L-homoserine succinate-lyase (adding cysteine) (EC 2.5.1.48), encoded by RP2_S7_assembly.RAST.CDS.4833 or RP2_S7_assembly.RAST.CDS.4833_mRNA.
- H2S2O3 + O-Acetyl-L-serine <-> Acetate + H+ + S-sulfocysteine in the cytosol. O3-Acetyl-L-serine acetate-lyase (adding hydrogen sulfide) (EC 2.5.1.47, 2.5.1.48), encoded by RP2_S7_assembly.RAST.CDS.4693 or RP2_S7_assembly.RAST.CDS.4693_mRNA.
- H2O + L-Cysteine -> NH3 + Pyruvate + H+ + H2S in the cytosol. L Cysteine hydrogen sulfide lyase deaminating pyruvate forming (EC 4.1.99.1, 4.4.1.1, 4.4.1.28), encoded by RP2_S7_assembly.RAST.CDS.3272 or RP2_S7_assembly.RAST.CDS.3272_mRNA.
- H2O + D-Cysteine <-> NH3 + Pyruvate + H+ + H2S in the cytosol. D cysteine sulfide lyase deaminating pyruvate forming (EC 4.4.1.15), encoded by RP2_S7_assembly.RAST.CDS.1728 or RP2_S7_assembly.RAST.CDS.1728_mRNA or RP2_S7_assembly.RAST.CDS.4491 or RP2_S7_assembly.RAST.CDS.4491_mRNA.
- H2S + O-Succinyl-L-homoserine -> Succinate + Homocysteine in the cytosol. O4 succinyl L homoserine hydrogen sulfide S 3 amino 3 carboxypropyltransferase (EC 2.5.1.-, 2.5.1.48), encoded by RP2_S7_assembly.RAST.CDS.4833 or RP2_S7_assembly.RAST.CDS.4833_mRNA.
- S-Adenosyl-L-methionine + Homocysteine -> S-Adenosyl-homocysteine + L-Methionine + H+ in the cytosol. S-Adenosyl-L-methionine:L-homocysteine S-methyltransferase (EC 2.1.1.10), encoded by RP2_S7_assembly.RAST.CDS.2471 or RP2_S7_assembly.RAST.CDS.2471_mRNA.
- H2O + S-Adenosyl-homocysteine <-> Adenine + S-Ribosylhomocysteine in the cytosol. S-Adenosyl-L-homocysteine homocysteinylribohydrolase (EC 3.2.2.9), encoded by RP2_S7_assembly.RAST.CDS.3943.
- H2O + 5-Methylthioadenosine <-> Adenine + 5-Methylthio-D-ribose in the cytosol. Methylthioadenosine methylthioribohydrolase (EC 3.2.2.16, 3.2.2.9), encoded by RP2_S7_assembly.RAST.CDS.3943 and RP2_S7_assembly.RAST.CDS.3943.
- ATP + 5-Methylthio-D-ribose -> ADP + H+ + methylthioribose-1-phosphate in the cytosol. ATP:S5-methyl-5-thio-D-ribose 1-phosphotransferase (EC 2.7.1.100), encoded by RP2_S7_assembly.RAST.CDS.2111 or RP2_S7_assembly.RAST.CDS.2111_mRNA.
- methylthioribose-1-phosphate <-> methylthioribulose-1-phosphate in the cytosol. 5-Methylthio-5-deoxy-D-ribose-1-phosphate ketol-isomerase (EC 5.3.1.23), encoded by RP2_S7_assembly.RAST.CDS.2110 or RP2_S7_assembly.RAST.CDS.2110_mRNA.
- methylthioribulose-1-phosphate -> H2O + 2,3-diketo5-methylthio-1-phosphopentane in the cytosol. S-Methyl-5-thio-D-ribulose-1-phosphate hydro-lyase (EC 4.2.1.109), encoded by RP2_S7_assembly.RAST.CDS.2101 or RP2_S7_assembly.RAST.CDS.2101_mRNA.
- H2O + 2,3-diketo5-methylthio-1-phosphopentane -> Phosphate + 1,2-dihydroxy-3-keto-5-methylthiopentene in the cytosol. 5 methylthio 2 3 dioxopentyl phosphate phosphohydrolase isomerizing (EC 3.1.3.77), encoded by RP2_S7_assembly.RAST.CDS.2091 or RP2_S7_assembly.RAST.CDS.2091_mRNA.
- O2 + 1,2-dihydroxy-3-keto-5-methylthiopentene -> Formate + 2 H+ + 4-methylthio 2-oxobutyrate in the cytosol. 1 2 dihydroxy 5 methylthiopent 1 en 3 one oxygen oxidoreductase formate forming (EC 1.13.11.54), encoded by RP2_S7_assembly.RAST.CDS.2092 or RP2_S7_assembly.RAST.CDS.2092_mRNA.
- L-Glutamate + 4-methylthio 2-oxobutyrate <-> 2-Oxoglutarate + L-Methionine in the cytosol. 2-keto-4-methylthiobutyrate transamination (EC 2.6.1.5, 2.6.1.57), encoded by RP2_S7_assembly.RAST.CDS.2090 or RP2_S7_assembly.RAST.CDS.2090_mRNA.
- 2-Oxoglutarate + L-Cysteine <-> L-Glutamate + Mercaptopyruvate in the cytosol. L-Cysteine:2-oxoglutarate aminotransferase (EC 2.6.1.1, 2.6.1.3), encoded by RP2_S7_assembly.RAST.CDS.1658 or RP2_S7_assembly.RAST.CDS.1658_mRNA or RP2_S7_assembly.RAST.CDS.2161 or RP2_S7_assembly.RAST.CDS.2327 or RP2_S7_assembly.RAST.CDS.2344 or RP2_S7_assembly.RAST.CDS.3257 or RP2_S7_assembly.RAST.CDS.3708 or RP2_S7_assembly.RAST.CDS.3708_mRNA or RP2_S7_assembly.RAST.CDS.4394 or RP2_S7_assembly.RAST.CDS.533 or RP2_S7_assembly.RAST.CDS.533_mRNA or RP2_S7_assembly.RAST.CDS.763.
- 2-Oxoglutarate + L-Cysteate <-> L-Glutamate + 3-Sulfopyruvate in the cytosol. L-Cysteate:2-oxoglutarate aminotransferase (EC 2.6.1.1), encoded by RP2_S7_assembly.RAST.CDS.1658 or RP2_S7_assembly.RAST.CDS.1658_mRNA or RP2_S7_assembly.RAST.CDS.2161 or RP2_S7_assembly.RAST.CDS.2327 or RP2_S7_assembly.RAST.CDS.2344 or RP2_S7_assembly.RAST.CDS.3257 or RP2_S7_assembly.RAST.CDS.3708 or RP2_S7_assembly.RAST.CDS.3708_mRNA or RP2_S7_assembly.RAST.CDS.4394 or RP2_S7_assembly.RAST.CDS.533 or RP2_S7_assembly.RAST.CDS.533_mRNA or RP2_S7_assembly.RAST.CDS.763.
- Homocysteine + 5-Methyltetrahydropteroyltri-L-glutamate <-> L-Methionine + Tetrahydropteroyltri-L-glutamate in the cytosol. 5 Methyltetrahydropteroyltri L glutamate L homocysteine S methyltransferase (EC 2.1.1.14), encoded by RP2_S7_assembly.RAST.CDS.167 or RP2_S7_assembly.RAST.CDS.167_mRNA or RP2_S7_assembly.RAST.CDS.5057 or RP2_S7_assembly.RAST.CDS.5057_mRNA.
- H2O + ATP + L-Methionine -> Phosphate + PPi + S-Adenosyl-L-methionine + H+ in the cytosol. ATP L methionine S adenosyltransferase (EC 2.5.1.6), encoded by RP2_S7_assembly.RAST.CDS.1926 or RP2_S7_assembly.RAST.CDS.1926_mRNA or RP2_S7_assembly.RAST.CDS.3325 or RP2_S7_assembly.RAST.CDS.3325_mRNA.
- S-Adenosyl-L-methionine + H+ -> CO2 + S-Adenosylmethioninamine in the cytosol. S adenosyl L methionine carboxy lyase 5 deoxy 5 adenosyl3 aminopropylmethylsulfonium forming (EC 4.1.1.50), encoded by RP2_S7_assembly.RAST.CDS.3998.
- Putrescine + S-Adenosylmethioninamine -> H+ + 5-Methylthioadenosine + Spermidine in the cytosol. S-Adenosylmethioninamine:putrescine 3-aminopropyltransferase (EC 2.5.1.16), encoded by RP2_S7_assembly.RAST.CDS.3997 or RP2_S7_assembly.RAST.CDS.3997_mRNA or RP2_S7_assembly.RAST.CDS.719 or RP2_S7_assembly.RAST.CDS.719_mRNA.
- H2O + L-Methionine + trdox <-> L-Methionine S-oxide + trdrd in the cytosol. L-methionine:oxidized-thioredoxin S-oxidoreductase (EC 1.8.4.13, 1.8.4.14), encoded by (RP2_S7_assembly.RAST.CDS.4524 or RP2_S7_assembly.RAST.CDS.4524_mRNA) or (RP2_S7_assembly.RAST.CDS.1805 or RP2_S7_assembly.RAST.CDS.1805_mRNA).
- Homocysteine + 5-Methyltetrahydrofolate <-> L-Methionine + Tetrahydrofolate in the cytosol. 5-Methyltetrahydrofolate:L-homocysteine S-methyltransferase (EC 2.1.1.13), encoded by RP2_S7_assembly.RAST.CDS.4927 or RP2_S7_assembly.RAST.CDS.4927_mRNA.
- 2,3-diketo5-methylthio-1-phosphopentane <-> 2-Hydroxy-3-keto-5-methylthiopentenyl-1-phosphate in the cytosol. 2 3 diketo 5 methylthiopentyl 1 phosphate keto enol isomerase (EC 3.1.3.77, 5.3.2.5), encoded by RP2_S7_assembly.RAST.CDS.2091 or RP2_S7_assembly.RAST.CDS.2091_mRNA.
- H2O + 2-Hydroxy-3-keto-5-methylthiopentenyl-1-phosphate -> Phosphate + 1,2-dihydroxy-3-keto-5-methylthiopentene in the cytosol. 2 hydroxy 5 methylthio 3 oxopent 1 enyl phosphate phosphohydrolase (EC 3.1.3.77, 3.1.3.87), encoded by RP2_S7_assembly.RAST.CDS.2091 or RP2_S7_assembly.RAST.CDS.2091_mRNA.
- S-Ribosylhomocysteine -> Homocysteine + N-(3-Oxododecanoyl)homoserine lactone in the cytosol. S-(5-deoxy-D-ribos-5-yl)-L-homocysteine homocysteine-lyase[(4S)-4,5-dihydroxypentan-2,3-dione-forming] (EC 4.4.1.21), encoded by RP2_S7_assembly.RAST.CDS.4377.
- H2O + S-Adenosyl-homocysteine -> Homocysteine + Adenosine in the cytosol. S-Adenosyl-L-homocysteine hydrolase (EC 3.3.1.1), encoded by RP2_S7_assembly.RAST.CDS.1616 or RP2_S7_assembly.RAST.CDS.1616_mRNA.
- L-Cysteine + O-Succinyl-L-homoserine -> Succinate + H+ + (2R)-2-azaniumyl-4-{[(2R)-2-azaniumyl-2-carboxylatoethyl]sulfanyl}butanoate in the cytosol. O Succinyl L homoserine succinate lyase adding cysteine (EC 2.5.1.48, 4.2.99.9), encoded by RP2_S7_assembly.RAST.CDS.4833 or RP2_S7_assembly.RAST.CDS.4833_mRNA.
- L-Cysteine + O-Acetyl-L-homoserine -> Acetate + H+ + (2R)-2-azaniumyl-4-{[(2R)-2-azaniumyl-2-carboxylatoethyl]sulfanyl}butanoate in the cytosol. RXN-721, encoded by RP2_S7_assembly.RAST.CDS.4833 or RP2_S7_assembly.RAST.CDS.4833_mRNA.
- Succinyl-CoA + L-Homoserine -> CoA + O-Succinyl-L-homoserine in the cytosol. Succinyl-CoA:L-homoserine O-succinyltransferase (EC 2.3.1.46), encoded by RP2_S7_assembly.RAST.CDS.4921 or RP2_S7_assembly.RAST.CDS.4921_mRNA.
- H2O + O-Succinyl-L-homoserine -> NH3 + Succinate + H+ + 2-Oxobutyrate in the cytosol. O Succinyl L homoserine succinate lyase deaminating 2 oxobutanoate forming (EC 2.5.1.48, 4.3.1.-), encoded by RP2_S7_assembly.RAST.CDS.4833 or RP2_S7_assembly.RAST.CDS.4833_mRNA.

Genes: RP2_S7_assembly.RAST.CDS.2751, RP2_S7_assembly.RAST.CDS.2751_mRNA, RP2_S7_assembly.RAST.CDS.3943, RP2_S7_assembly.RAST.CDS.2471, RP2_S7_assembly.RAST.CDS.2471_mRNA, RP2_S7_assembly.RAST.CDS.4684, RP2_S7_assembly.RAST.CDS.4684_mRNA, RP2_S7_assembly.RAST.CDS.4693, RP2_S7_assembly.RAST.CDS.4693_mRNA, RP2_S7_assembly.RAST.CDS.2101, RP2_S7_assembly.RAST.CDS.2101_mRNA, RP2_S7_assembly.RAST.CDS.2110, RP2_S7_assembly.RAST.CDS.2110_mRNA, RP2_S7_assembly.RAST.CDS.4833, RP2_S7_assembly.RAST.CDS.4833_mRNA, RP2_S7_assembly.RAST.CDS.167, RP2_S7_assembly.RAST.CDS.167_mRNA, RP2_S7_assembly.RAST.CDS.5057, RP2_S7_assembly.RAST.CDS.5057_mRNA, RP2_S7_assembly.RAST.CDS.3272, RP2_S7_assembly.RAST.CDS.3272_mRNA, RP2_S7_assembly.RAST.CDS.1728, RP2_S7_assembly.RAST.CDS.1728_mRNA, RP2_S7_assembly.RAST.CDS.4491, RP2_S7_assembly.RAST.CDS.4491_mRNA, RP2_S7_assembly.RAST.CDS.1926, RP2_S7_assembly.RAST.CDS.1926_mRNA, RP2_S7_assembly.RAST.CDS.3325, RP2_S7_assembly.RAST.CDS.3325_mRNA, RP2_S7_assembly.RAST.CDS.1658, RP2_S7_assembly.RAST.CDS.1658_mRNA, RP2_S7_assembly.RAST.CDS.2161, RP2_S7_assembly.RAST.CDS.2327, RP2_S7_assembly.RAST.CDS.2344, RP2_S7_assembly.RAST.CDS.3257, RP2_S7_assembly.RAST.CDS.3708, RP2_S7_assembly.RAST.CDS.3708_mRNA, RP2_S7_assembly.RAST.CDS.4394, RP2_S7_assembly.RAST.CDS.533, RP2_S7_assembly.RAST.CDS.533_mRNA, RP2_S7_assembly.RAST.CDS.763, RP2_S7_assembly.RAST.CDS.2111, RP2_S7_assembly.RAST.CDS.2111_mRNA, RP2_S7_assembly.RAST.CDS.4524, RP2_S7_assembly.RAST.CDS.4524_mRNA, RP2_S7_assembly.RAST.CDS.1805, RP2_S7_assembly.RAST.CDS.1805_mRNA, RP2_S7_assembly.RAST.CDS.2090, RP2_S7_assembly.RAST.CDS.2090_mRNA, RP2_S7_assembly.RAST.CDS.2092, RP2_S7_assembly.RAST.CDS.2092_mRNA, RP2_S7_assembly.RAST.CDS.2091, RP2_S7_assembly.RAST.CDS.2091_mRNA, RP2_S7_assembly.RAST.CDS.4927, RP2_S7_assembly.RAST.CDS.4927_mRNA, RP2_S7_assembly.RAST.CDS.3997, RP2_S7_assembly.RAST.CDS.3997_mRNA, RP2_S7_assembly.RAST.CDS.719, RP2_S7_assembly.RAST.CDS.719_mRNA, RP2_S7_assembly.RAST.CDS.1616, RP2_S7_assembly.RAST.CDS.1616_mRNA, RP2_S7_assembly.RAST.CDS.4921, RP2_S7_assembly.RAST.CDS.4921_mRNA, RP2_S7_assembly.RAST.CDS.3998, RP2_S7_assembly.RAST.CDS.4377